beta-Alanine metabolism in Myxococcus stipitatus DSM 14675
Subsystem of KBase model GCF_000331735.1, a genome-scale metabolic model of Myxococcus stipitatus DSM 14675. It holds 5 reactions and 19 genes.
The model file names no subsystems; reactions are grouped by the subsystem or pathway that their identifiers have in BiGG, VMH, KEGG or MetaCyc, so a group may be only a fragment of its pathway.

- NAD + CoA + 3-Oxopropanoate ⇌ NADH + CO2 + Acetyl-CoA in the cytosol. 3-Oxopropanoate:NAD+ oxidoreductase (decarboxylating, CoA-acetylating) (EC 1.2.1.18, 1.2.1.27), encoded by MYSTI_RS00475.
- 3-Hydroxypropanoyl-CoA ⇌ H2O + Acrylyl-CoA in the cytosol. 3-Hydroxypropionyl-CoA hydro-lyase (EC 4.2.1.116, 4.2.1.17), encoded by MYSTI_RS30690 and MYSTI_RS32015 and MYSTI_RS11460 and MYSTI_RS38465 and MYSTI_RS09330 and MYSTI_RS23930 and MYSTI_RS18205 and MYSTI_RS05715 and MYSTI_RS29455.
- L-Aspartate + H+ → CO2 + beta-Alanine in the cytosol. L-aspartate 1-carboxy-lyase (beta-alanine-forming) (EC 4.1.1.11, 4.1.1.15), encoded by MYSTI_RS36880.
- NADH + 2 H+ + beta-Alanine ⇌ H2O + NAD + 3-Aminopropanal in the cytosol. 3-aminopropanal:NAD+ oxidoreductase (EC 1.2.1.-, 1.2.1.19, 1.2.1.3), encoded by MYSTI_RS27455 and MYSTI_RS36525 and MYSTI_RS09805 and MYSTI_RS03140 and MYSTI_RS03145 and MYSTI_RS24680 and MYSTI_RS30885.
- ATP + beta-Alanine + Pantoate → PPi + AMP + 2 H+ + PAN in the cytosol. (R)-Pantoate:beta-alanine ligase (AMP-forming) (EC 6.3.2.1), encoded by MYSTI_RS11575.

Genes: MYSTI_RS00475, MYSTI_RS30690, MYSTI_RS32015, MYSTI_RS11460, MYSTI_RS38465, MYSTI_RS09330, MYSTI_RS23930, MYSTI_RS18205, MYSTI_RS05715, MYSTI_RS29455, MYSTI_RS36880, MYSTI_RS27455, MYSTI_RS36525, MYSTI_RS09805, MYSTI_RS03140, MYSTI_RS03145, MYSTI_RS24680, MYSTI_RS30885, MYSTI_RS11575